Arginine and proline metabolism in Leuconostoc citreum (strain KM20)
Subsystem of Path2Models BMID000000140754, a genome-scale metabolic model of Leuconostoc citreum (strain KM20). It holds 24 reactions and 30 genes.
The model assigns no subsystems; reactions are grouped by the KEGG pathway of their KEGG reaction, so a group may be only a fragment of its pathway. Arrows are two-way because the pipeline did not curate directions.

reaction | equation | compartment | EC | gene rule | PMID
MNXR782_i: 2-(Nomega-L-arginino)succinate arginine-lyase (fumarate-forming) | L-argininium(1+) + fumarate(2-) <=> (N(omega)-L-arginino)succinate(1-) | intracellular | 4.3.2.1 | LCK_01168 or MetaCyc_GHNF_1191_MONOMER | -
MNXR783_i: L-Citrulline:L-aspartate ligase (AMP-forming) | H(+) + diphosphate(3-) + AMP + (N(omega)-L-arginino)succinate(1-) <=> L-citrulline zwitterion + ATP + L-aspartate(1-) | intracellular | 6.3.4.5 | LCK_01169 or MetaCyc_GHNF_1192_MONOMER | -
MNXR3940_i: Carbamoyl-phosphate:L-ornithine carbamoyltransferase | H(+) + L-citrulline zwitterion + phosphate <=> L-ornithinium(1+) + carbamoyl phosphate(2-) | intracellular | 2.1.3.3 | LCK_01167 or MetaCyc_GHNF_1190_MONOMER | -
MNXR33559_i: N2-Acetyl-L-ornithine:L-glutamate N-acetyltransferase | L-ornithinium(1+) + N-acetyl-L-glutamate(2-) <=> N(2)-acetyl-L-ornithine zwitterion + L-glutamate | intracellular | 2.3.1.35 | LCK_01672 or MetaCyc_GHNF_1725_MONOMER | -
MNXR30610_i: N2-Acetyl-L-ornithine:2-oxoglutarate aminotransferase | 2-oxoglutarate + N(2)-acetyl-L-ornithine zwitterion <=> 2-acetamido-5-oxopentanoate + L-glutamate | intracellular | 2.6.1.11 | LCK_01674 or MetaCyc_GHNF_1727_MONOMER | -
MNXR571_i: N-acetyl-L-glutamate-5-semialdehyde:NADP+ 5-oxidoreductase (phosphrylating) | H(+) + N-acetyl-L-gamma-glutamyl phosphate(3-) + NADPH <=> 2-acetamido-5-oxopentanoate + NADP(+) + phosphate | intracellular | 1.2.1.38 | LCK_01671 or MetaCyc_GHNF_1724_MONOMER | -
MNXR55820_i: L-Proline:NADP+ 5-oxidoreductase | 2 H(+) + (S)-1-pyrroline-5-carboxylate + NADPH <=> L-proline + NADP(+) | intracellular | 1.5.1.2 | LCK_01504 or MetaCyc_GHNF_1531_MONOMER | -
MNXR3012_i: trans-4-Hydroxy-L-proline:NADP+ 5-oxidoreductase | H(+) + H(+) + NADPH + 1-pyrroline-3-hydroxy-5-carboxylate <=> NADP(+) + trans-4-hydroxy-L-proline zwitterion | intracellular | 1.5.1.12, 1.5.1.2 | LCK_01504 | -
MNXR3011_i: trans-4-Hydroxy-L-proline:NAD+ 5-oxidoreductase | H(+) + H(+) + NADH(2-) + 1-pyrroline-3-hydroxy-5-carboxylate <=> NAD(+) + trans-4-hydroxy-L-proline zwitterion | intracellular | 1.5.1.12, 1.5.1.2 | LCK_01504 | -
MNXR59472_i: trans-4-Hydroxy-L-proline:(acceptor) oxidoreductase | H(+) + FADH2 + 1-pyrroline-3-hydroxy-5-carboxylate <=> trans-4-hydroxy-L-proline zwitterion + FAD | intracellular | 1.5.-.-, 1.5.1.12, 1.5.99.8 | LCK_01504 | -
MNXR4062_i: L-Proline:NAD+ 5-oxidoreductase | H(+) + H(+) + NADH(2-) + (S)-1-pyrroline-5-carboxylate <=> L-proline + NAD(+) | intracellular | 1.5.1.2, 1.5.99.8 | LCK_01504 | -
MNXR56693_i: L-proline:(acceptor) oxidoreductase | H(+) + AH2 + (S)-1-pyrroline-5-carboxylate <=> L-proline + an oxidized electron acceptor | intracellular | 1.5.99.8 | LCK_01504 | -
MNXR2454_i: L-glutamate-5-semialdehyde:NADP+ 5-oxidoreductase (phosphorylating) | H(+) + L-gamma-glutamyl phosphate(2-) + NADPH <=> L-glutamic 5-semialdehyde zwitterion + NADP(+) + phosphate | intracellular | 1.2.1.41 | LCK_00287 or MetaCyc_GHNF_303_MONOMER | -
MNXR2453_i: R03314 | H(+) + H2O + (S)-1-pyrroline-5-carboxylate <=> L-glutamic 5-semialdehyde zwitterion | intracellular | - | - | -
MNXR32767_i: L-Glutamate:ammonia ligase (ADP-forming) | H(+) + L-glutamine zwitterion + ADP + phosphate <=> NH4(+) + ATP + L-glutamate | intracellular | 6.3.1.2 | LCK_01125 or MetaCyc_GHNF_1148_MONOMER | -
MNXR30582_i: acetyl-CoA:L-glutamate N-acetyltransferase | H(+) + CoA + N-acetyl-L-glutamate(2-) <=> acetyl-CoA(4-) + L-glutamate | intracellular | 2.1.4.1, 2.3.1.1 | LCK_01672 or MetaCyc_GHNF_1725_MONOMER | -
MNXR4515_i: acetyl-CoA:putrescine N-acetyltransferase | H(+) + N-acetylputrescinium + CoA <=> putrescine + acetyl-CoA(4-) | intracellular | 2.3.1.57 | LCK_01325 | -
MNXR6538_i: N-Acetylputrescine acetylhydrolase | putrescine + acetate <=> N-acetylputrescinium + H2O | intracellular | 3.5.1.62 | LCK_01325 | -
MNXR32778_i: ATP:L-glutamate 5-phosphotransferase | ATP + L-glutamate <=> L-gamma-glutamyl phosphate(2-) + ADP | intracellular | 2.7.2.11 | LCK_00286 or MetaCyc_GHNF_302_MONOMER | -
MNXR32746_i: L-Glutamine amidohydrolase | H2O + L-glutamine zwitterion <=> NH4(+) + L-glutamate | intracellular | 1.4.1.13, 1.4.7.1, 3.5.1.2, 3.5.1.38, 4.3.3.6, 6.3.5.4, 6.3.5.5 | LCK_01125 or MetaCyc_GHNF_1019_MONOMER or MetaCyc_GHNF_1136_MONOMER or MetaCyc_GHNF_1137_MONOMER or MetaCyc_GHNF_1834_MONOMER | -
MNXR1064_i: ATP:carbamate phosphotransferase | 2 H(+) + carbamoyl phosphate(2-) + ADP <=> CO(2) + NH4(+) + ATP | intracellular | 2.7.2.2 | - | -
MNXR437_i: N2-Acetyl-L-ornithine amidohydrolase | H2O + N(2)-acetyl-L-ornithine zwitterion <=> L-ornithinium(1+) + acetate | intracellular | 3.5.1.14, 3.5.1.16 | LCK_01672 or MetaCyc_GHNF_170_MONOMER or MetaCyc_GHNF_524_MONOMER or MetaCyc_GHNF_1405_MONOMER | -
MNXR8886_i: N-acetyl-L-citrulline amidohydrolase | H2O + N-acetyl-L-citrullinate <=> L-citrulline zwitterion + acetate | intracellular | 3.5.1.16, 3.5.1.- | MetaCyc_GHNF_170_MONOMER or MetaCyc_GHNF_524_MONOMER or MetaCyc_GHNF_1405_MONOMER | -
MNXR382_i: ATP:N-acetyl-L-glutamate 5-phosphotransferase | ATP + N-acetyl-L-glutamate(2-) <=> N-acetyl-L-gamma-glutamyl phosphate(3-) + ADP | intracellular | 2.7.2.8 | LCK_01673 or MetaCyc_GHNF_1726_MONOMER | -

Genes: LCK_01169, MetaCyc_GHNF_1192_MONOMER, LCK_01168, MetaCyc_GHNF_1191_MONOMER, LCK_01125, MetaCyc_GHNF_1148_MONOMER, LCK_01167, MetaCyc_GHNF_1190_MONOMER, LCK_01672, MetaCyc_GHNF_1725_MONOMER, LCK_01673, MetaCyc_GHNF_1726_MONOMER, LCK_01671, MetaCyc_GHNF_1724_MONOMER, LCK_01674, MetaCyc_GHNF_1727_MONOMER, LCK_01504, MetaCyc_GHNF_1531_MONOMER, LCK_00286, MetaCyc_GHNF_302_MONOMER, LCK_00287, MetaCyc_GHNF_303_MONOMER, LCK_01325, MetaCyc_GHNF_1019_MONOMER, MetaCyc_GHNF_1136_MONOMER, MetaCyc_GHNF_1137_MONOMER, MetaCyc_GHNF_1834_MONOMER, MetaCyc_GHNF_170_MONOMER, MetaCyc_GHNF_524_MONOMER, MetaCyc_GHNF_1405_MONOMER